Thiamine metabolism in Streptococcus mitis
Subsystem of 28037.0 (lanl/friendlyNets), a genome-scale metabolic model of Streptococcus mitis. It holds 8 reactions and 7 genes.
The model file names no subsystems; reactions are grouped by the subsystem or pathway that their identifiers have in BiGG, VMH, KEGG or MetaCyc, so a group may be only a fragment of its pathway.

reaction | equation | compartment | EC | gene rule | PMID
ATP:4-amino-2-methyl-5-phosphomethylpyrimidine phosphotransferase | 4-Amino-5-phosphomethyl-2-methylpyrimidine + ATP + H+ -> ADP + 4-Amino-2-methyl-5-diphosphomethylpyrimidine | cytosol | 2.7.4.7 | - | -
2-methyl-4-amino-5-hydroxymethylpyrimidine-diphosphate:4-methyl-5-(2-phosphoethyl)-thiazole 2-methyl-4-aminopyridine-5-methenyltransferase | 4-Methyl-5--2-phosphoethyl-thiazole + 4-Amino-2-methyl-5-diphosphomethylpyrimidine -> Thiamine phosphate + PPi | cytosol | 2.5.1.3 | WP_061088217.1 or WP_061088211.1 | -
thiamin monophosphate phosphohydrolase | H2O + Thiamine phosphate -> Phosphate + Thiamin | cytosol | 3.1.3.-, 3.1.3.100, 3.1.3.2 | - | -
ATP:thiamine diphosphotransferase | Thiamin + ATP -> AMP + TPP + H+ | cytosol | 2.7.6.2 | WP_061087570.1 | -
Thiamin hydrolase | H2O + Thiamin -> Toxopyrimidine + 4-Methyl-5--2-hydroxyethyl-thiazole + H+ | cytosol | 3.5.99.2 | WP_061088219.1 or WP_061088213.1 | -
rxn02485 | Toxopyrimidine -> AIR | cytosol | - | - | -
ATP:4-methyl-5-(2-hydroxyethyl)-thiazole 2-phosphotransferase | ATP + 4-Methyl-5--2-hydroxyethyl-thiazole -> ADP + H+ + 4-Methyl-5--2-phosphoethyl-thiazole | cytosol | 2.7.1.50 | WP_061088218.1 or WP_061088212.1 | -
thiamine-phosphate diphosphorylase | 2-(2-Carboxy-4-methylthiazol-5-yl)ethyl phosphate + 2 H+ + 4-Amino-2-methyl-5-diphosphomethylpyrimidine -> CO2 + PPi + Thiamine phosphate | cytosol | 2.5.1.3 | WP_061088217.1 or WP_061088211.1 | -

Genes: WP_061088217.1, WP_061088211.1, WP_061087570.1, WP_061088219.1, WP_061088213.1, WP_061088218.1, WP_061088212.1